One subsystem of EromaleaeSJ2008 (maureencarey/paradigm), a genome-scale metabolic model of an organism or community that the file does not name: 52 reactions and 18 genes.
The model file names no subsystems; reactions are grouped by the subsystem or pathway that their identifiers have in BiGG, VMH, KEGG or MetaCyc, so a group may be only a fragment of its pathway.

reaction | equation | compartment | EC | gene rule | PMID
Adenosine kinase | Adenosine + ATP → ADP + AMP + H+ | cytosol | 2.7.1.20, 2.7.1.74 | EROM_060590-t26_1-p1 | -
Purine-nucleoside phosphorylase (Adenosine) | Adenosine + Phosphate → Adenine + Alpha-D-Ribose 1-phosphate | cytosol | 2.4.2.1 | EROM_011100-t26_1-p1 | -
Purine-nucleoside phosphorylase (Deoxyguanosine) | Deoxyguanosine + Phosphate → 2-Deoxy-D-ribose 1-phosphate + Guanine | cytosol | 2.4.2.4, 2.4.2.1 | EROM_011100-t26_1-p1 | -
Guanine deaminase | Guanine + H2O + H+ → Ammonium + Xanthine | cytosol | 3.5.4.3 | EROM_092000-t26_1-p1 | -
Purine-nucleoside phosphorylase (Inosine) | Inosine + Phosphate → Hypoxanthine + Alpha-D-Ribose 1-phosphate | cytosol | 2.4.2.1, 2.4.2.15 | EROM_011100-t26_1-p1 | -
Ribonucleoside-diphosphate reductase (ADP) (glutaredoxin) | ADP + Glutaredoxin (reduced) → DADP + Glutaredoxin (oxidized) + H2O | cytosol | - | EROM_051450-t26_1-p1 | -
Nucleoside-diphosphate kinase (ATP:dADP) | ATP + DADP → ADP + DATP | cytosol | 2.7.4.6 | EROM_061520-t26_1-p1 | -
Ribonucleoside-diphosphate reductase (GDP) (glutaredoxin) | GDP + Glutaredoxin (reduced) → DGDP + Glutaredoxin (oxidized) + H2O | cytosol | - | EROM_051450-t26_1-p1 | -
Nucleoside-diphosphate kinase (ATP:dGDP) | ATP + DGDP → ADP + DGTP | cytosol | 2.7.4.6 | EROM_061520-t26_1-p1 | -
Ribonucleoside-diphosphate reductase (UDP) (glutaredoxin) | Glutaredoxin (reduced) + UDP → DUDP + Glutaredoxin (oxidized) + H2O | cytosol | - | EROM_051450-t26_1-p1 | -
Nucleoside-diphosphate kinase (ATP:dUDP) | ATP + DUDP → ADP + DUTP | cytosol | 2.7.4.6 | EROM_061520-t26_1-p1 | -
DUTP diphosphatase | DUTP + H2O → DUMP + H+ + Diphosphate | cytosol | 3.6.1.23, 3.6.1.9, 3.6.1.- | EROM_060350-t26_1-p1 | -
Uridylate kinase (dUMP) | ATP + DUMP → ADP + DUDP | cytosol | 2.7.4.9, 2.7.4.13, 2.7.4.4 | EROM_031140-t26_1-p1 or EROM_041210-t26_1-p1 | -
Thymidylate synthase | DUMP + 5,10-Methylenetetrahydrofolate → 7,8-Dihydrofolate + DTMP | cytosol | 2.1.1.45 | EROM_011270-t26_1-p1 | -
DTMP kinase | ATP + DTMP → ADP + DTDP | cytosol | 2.7.4.9, 2.7.4.13, 2.7.4.12 | EROM_041210-t26_1-p1 | -
Nucleoside-diphosphate kinase (ATP:dTDP) | ATP + DTDP → ADP + DTTP | cytosol | 2.7.4.6 | EROM_061520-t26_1-p1 | -
Thymidine phosphorylase | Phosphate + Thymidine → 2-Deoxy-D-ribose 1-phosphate + Thymine | cytosol | 2.4.2.4, 2.4.2.2 | EROM_011100-t26_1-p1 | -
Deoxyadenylate kinase | ATP + DAMP → ADP + DADP | cytosol | 2.7.4.11, 2.7.4.3, 2.7.4.13 | EROM_031320-t26_1-p1 or EROM_060590-t26_1-p1 or EROM_100840-t26_1-p1 | -
Deoxyuridine phosphorylase | Deoxyuridine + Phosphate → 2-Deoxy-D-ribose 1-phosphate + Uracil | cytosol | 2.4.2.4, 2.4.2.2, 2.4.2.1, 2.4.2.3 | EROM_011100-t26_1-p1 | -
Nucleoside-triphosphatase (GTP) | GTP + H2O → GDP + H+ + Phosphate | cytosol | 3.6.1.5, 3.6.5.1, 3.6.5.3, 3.6.5.6, 3.6.5.2, 3.6.5.4, 3.6.1.15, 3.6.5.5 | EROM_071200-t26_1-p1 | -
Purine-nucleoside phosphorylase (Deoxyadenosine) | Deoxyadenosine + Phosphate → 2-Deoxy-D-ribose 1-phosphate + Adenine | cytosol | 2.4.2.1 | EROM_011100-t26_1-p1 | -
Purine-nucleoside phosphorylase (Deoxyinosine) | Deoxyinosine + Phosphate → 2-Deoxy-D-ribose 1-phosphate + Hypoxanthine | cytosol | 2.4.2.4, 2.4.2.1 | EROM_011100-t26_1-p1 | -
Uridine kinase  ATPUridine | ATP + Uridine → ADP + H+ + UMP | cytosol | 2.7.1.48, 2.7.1.213 | EROM_010520-t26_1-p1 | -
UMP kinase | ATP + UMP → ADP + UDP | cytosol | 2.7.4.22, 2.7.4.14, 2.7.4.4 | EROM_031140-t26_1-p1 | -
Adentylate kinase (GTP) | AMP + GTP → ADP + GDP | cytosol | 2.7.4.10, 2.7.4.4 | EROM_060590-t26_1-p1 | -
Ap4A synthetase | 2 ATP + H+ → P1,P4-Bis(5'-adenosyl) tetraphosphate + Diphosphate | cytosol | 2.7.7 | EROM_040520-t26_1-p1 | -
Cytosine deaminase | Cytosine + H2O + H+ → Ammonium + Uracil | cytosol | 3.5.4.1 | EROM_092000-t26_1-p1 | -
Deoxyguanylate kinase (dGMP:ATP) | ATP + DGMP → ADP + DGDP | cytosol | 2.7.4.13, 2.7.4.12, 2.7.4.8 | EROM_011040-t26_1-p1 | -
Malonic semialdehyde reductase | H+ + Malonate semialdehyde + NADPH → 3-Hydroxypropanoate + NADP+ | cytosol | 1.1.1.298, 1.1.1.- | EROM_081160-t26_1-p1 | -
Nucleoside-diphosphate kinase (ATP:GDP) | ATP + GDP → ADP + GTP | cytosol | 2.7.4.6 | EROM_061520-t26_1-p1 | -
Nucleoside-diphosphate kinase (ATP:UDP) | ATP + UDP → ADP + UTP | cytosol | 2.7.4.6 | EROM_061520-t26_1-p1 | -
Purine-nucleoside phosphorylase (Guanosine) | Guanosine + Phosphate → Guanine + Alpha-D-Ribose 1-phosphate | cytosol | 2.4.2.1, 2.4.2.15 | EROM_011100-t26_1-p1 | -
Ribonucleoside-diphosphate reductase (GDP) | GDP + Reduced thioredoxin → DGDP + H2O + Oxidized thioredoxin | cytosol | 1.17.4.1 | (EROM_060660-t26_1-p1 and EROM_100800-t26_1-p1) or EROM_100800-t26_1-p1 | -
Nucleoside diphosphatase  GDP | GDP + H2O → GMP + H+ + Phosphate | cytosol | 3.6.1.42, 3.6.1.5, 3.6.1.6 | EROM_071200-t26_1-p1 | -
Guanylate kinase (GMP:ATP) | ATP + GMP → ADP + GDP | cytosol | 2.7.4.8 | EROM_011040-t26_1-p1 | -
Adenylate kinase | AMP + ATP → 2 ADP | cytosol | 2.7.4.3 | EROM_060590-t26_1-p1 or EROM_100840-t26_1-p1 | -
Adentylate kinase (ITP) | AMP + ITP → ADP + IDP | cytosol | - | EROM_060590-t26_1-p1 | -
Cytidine kinase (GTP) | Cytidine + GTP → CMP + GDP + H+ | cytosol | 2.7.1.48, 2.7.1.213 | EROM_010520-t26_1-p1 | -
Cytidylate kinase (CMP) | ATP + CMP → ADP + CDP | cytosol | 2.7.4.25, 2.7.4.14 | EROM_031140-t26_1-p1 | -
Nucleoside-diphosphate kinase (ATP:CDP) | ATP + CDP → ADP + CTP | cytosol | 2.7.4.6 | EROM_061520-t26_1-p1 | -
Nucleoside-triphosphatase (CTP) | CTP + H2O → CDP + H+ + Phosphate | cytosol | 3.6.1.5, 3.6.1.15 | EROM_071200-t26_1-p1 | -
Ribonucleoside-diphosphate reductase (CDP) | CDP + Reduced thioredoxin → DCDP + H2O + Oxidized thioredoxin | cytosol | 1.17.4.1 | (EROM_060660-t26_1-p1 and EROM_100800-t26_1-p1) or EROM_100800-t26_1-p1 | -
Nucleoside-diphosphate kinase (ATP:dCDP) | ATP + DCDP → ADP + DCTP | cytosol | 2.7.4.6 | EROM_061520-t26_1-p1 | -
Ribonucleoside-diphosphate reductase (CDP) (glutaredoxin) | CDP + Glutaredoxin (reduced) → DCDP + Glutaredoxin (oxidized) + H2O | cytosol | - | EROM_051450-t26_1-p1 | -
CDP phosphohydrolase | CDP + H2O → CMP + H+ + Phosphate | cytosol | 3.6.1.5, 3.6.1.6 | EROM_071200-t26_1-p1 | -
Cytidylate kinase (dCMP) | ATP + DCMP → ADP + DCDP | cytosol | 2.7.4.25, 2.7.4.13, 2.7.4.14 | EROM_031140-t26_1-p1 | -
Purine-nucleoside phosphorylase (Xanthosine) | Phosphate + Xanthosine → Alpha-D-Ribose 1-phosphate + Xanthine | cytosol | 2.4.2.1, 2.4.2.- | EROM_011100-t26_1-p1 | -
Ribonucleoside-diphosphate reductase (ADP) | ADP + Reduced thioredoxin → DADP + H2O + Oxidized thioredoxin | cytosol | 1.17.4.1 | (EROM_060660-t26_1-p1 and EROM_100800-t26_1-p1) or EROM_100800-t26_1-p1 | -
Ribonucleoside-diphosphate reductase (UDP) | Reduced thioredoxin + UDP → DUDP + H2O + Oxidized thioredoxin | cytosol | 1.17.4.1 | (EROM_060660-t26_1-p1 and EROM_100800-t26_1-p1) or EROM_100800-t26_1-p1 | -
Uridine kinase (GTP:Uridine) | GTP + Uridine → GDP + H+ + UMP | cytosol | 2.7.1.48 | EROM_010520-t26_1-p1 | -
Nucleoside diphosphatase  ADP | ADP + H2O → AMP + H+ + Phosphate | cytosol | 3.6.1.5 | EROM_071200-t26_1-p1 | -
Nucleoside diphosphatase  UDP | H2O + UDP → H+ + Phosphate + UMP | cytosol | 3.6.1.5, 3.6.1.6 | EROM_071200-t26_1-p1 | -

Subsystem: Nucleotide Salvage Pathway